A KEGG organism pathway
Organism: Usitatibacter rugosus (Prokaryotes > Bacteria > Betaproteobacteria > Usitatibacter) (part 7 of 7)
Projected from a reference pathway through KEGG orthologs, so not all of it need apply to this organism.

Further reactions:
- D-Galactaro-1,5-lactone <=> D-Galactaro-1,4-lactone (R10846, EC 5.4.1.4). Catalysed by D-galactarolactone isomerase: pmdD_1 (DSM104443_00896), pmdD_3 (DSM104443_02549).
- Molybdoenzyme molybdenum cofactor <=> Guanylyl molybdenum cofactor. Molybdoenzyme molybdenum cofactor + GTP <=> Guanylyl molybdenum cofactor + Diphosphate (R11581, EC 2.7.7.77). Catalysed by molybdenum cofactor guanylyltransferase: mobA_1 (DSM104443_02680).
- Molybdoenzyme molybdenum cofactor <=> Cytidylyl molybdenum cofactor. Molybdoenzyme molybdenum cofactor + CTP <=> Cytidylyl molybdenum cofactor + Diphosphate (R11582, EC 2.7.7.76). Catalysed by molybdenum cofactor cytidylyltransferase: mobA_2 (DSM104443_02875).
- 5-Oxoproline <=> L-Glutamate. ATP + 5-Oxoproline + 2 H2O <=> ADP + Orthophosphate + L-Glutamate (R00251, EC 3.5.2.9). Catalysed by 5-oxoprolinase (ATP-hydrolysing): DSM104443_00177.
- Propanoate <=> Propanoyl-CoA. ATP + Propanoate + CoA <=> AMP + Diphosphate + Propanoyl-CoA (R00925, EC 6.2.1.1, 6.2.1.17). Catalysed by acetyl-CoA synthetase: bclA, acsA_2, acsA_4; propionyl-CoA synthetase: acsA_3 (DSM104443_01855).
- Propanoate <=> Propanoyl-CoA. Acetyl-CoA + Propanoate <=> Acetate + Propanoyl-CoA (R00928, EC 2.8.3.1). Catalysed by propionate CoA-transferase: DSM104443_02040.
- Propanoate <=> Propanoyl phosphate. ATP + Propanoate <=> ADP + Propanoyl phosphate (R01353, EC 2.7.2.1). Catalysed by acetate kinase: pduW.
- D-Tagatose 6-phosphate <=> D-Tagatose 1,6-bisphosphate. D-Tagatose 6-phosphate + ATP <=> D-Tagatose 1,6-bisphosphate + ADP (R03236, EC 2.7.1.11). Catalysed by ATP-dependent phosphofructokinase / diphosphate-dependent phosphofructokinase: pfp.
- myo-Inositol 4-phosphate <=> myo-Inositol. myo-Inositol 4-phosphate + H2O <=> myo-Inositol + Orthophosphate (R01186, EC 3.1.3.25). Catalysed by myo-inositol-1(or 4)-monophosphatase: suhB.
- Putrescine <=> N-Acetylputrescine. Acetyl-CoA + Putrescine <=> CoA + N-Acetylputrescine (R01154, EC 2.3.1.57). Catalysed by diamine N-acetyltransferase: DSM104443_03531.
- 5-Hydroxy-N-formylkynurenine <=> 5-Hydroxykynurenine. 5-Hydroxy-N-formylkynurenine + H2O <=> 5-Hydroxykynurenine + Formate (R04911, EC 3.5.1.9). Catalysed by arylformamidase: DSM104443_00903.
- 3,4-Dihydroxymandelaldehyde <=> 3,4-Dihydroxyphenylethyleneglycol. 3,4-Dihydroxyphenylethyleneglycol + NAD+ <=> 3,4-Dihydroxymandelaldehyde + NADH + H+ (R04880, EC 1.1.1.1). Catalysed by S-(hydroxymethyl)glutathione dehydrogenase / alcohol dehydrogenase: flhA, frmA.
- L-Glutamate 5-semialdehyde <=> L-Glutamate. L-Glutamate 5-semialdehyde + NAD+ + H2O <=> L-Glutamate + NADH + H+ (R00245, EC 1.2.1.88). Catalysed by RHH-type transcriptional regulator, proline utilization regulon repressor / proline dehydrogenase / delta 1-pyrroline-5-carboxylate dehydrogenase: putA.
- Parapyruvate <=> Pyruvate. Parapyruvate <=> 2 Pyruvate (R00008, EC 4.1.3.17). Catalysed by 4-hydroxy-4-methyl-2-oxoglutarate aldolase: DSM104443_00560, ligK (DSM104443_01940), proA_3 (DSM104443_02500).
- sn-Glycerol 3-phosphate <=> Glycerone phosphate. sn-Glycerol 3-phosphate + NAD+ <=> Glycerone phosphate + NADH + H+ (R00842, EC 1.1.1.94). Catalysed by glycerol-3-phosphate dehydrogenase (NAD(P)+): gpsA (DSM104443_00715).
- sn-Glycerol 3-phosphate <=> Glycerone phosphate. sn-Glycerol 3-phosphate + NADP+ <=> Glycerone phosphate + NADPH + H+ (R00844, EC 1.1.1.94). Catalysed by glycerol-3-phosphate dehydrogenase (NAD(P)+): gpsA.
- sn-Glycerol 3-phosphate <=> Glycerol. ATP + Glycerol <=> ADP + sn-Glycerol 3-phosphate (R00847, EC 2.7.1.30). Catalysed by glycerol kinase: glpK (DSM104443_01436).
- sn-Glycerol 3-phosphate <=> Glycerone phosphate. sn-Glycerol 3-phosphate + FAD <=> Glycerone phosphate + FADH2 (R00848, EC 1.1.5.3). Catalysed by glycerol-3-phosphate dehydrogenase subunit C: glpC (DSM104443_01641).
- sn-Glycerol 3-phosphate <=> 1-Acyl-sn-glycerol 3-phosphate. Acyl phosphate + sn-Glycerol 3-phosphate <=> 1-Acyl-sn-glycerol 3-phosphate + Orthophosphate (R12241, EC 2.3.1.275). Catalysed by acyl phosphate:glycerol-3-phosphate acyltransferase: plsY (DSM104443_03875).
- 1,2-Diacyl-sn-glycerol <=> Phosphatidate. ATP + 1,2-Diacyl-sn-glycerol <=> ADP + Phosphatidate (R02240, EC 2.7.1.107). Catalysed by diacylglycerol kinase (ATP): dgkA (DSM104443_03292).
- N-Acetyl-D-glucosamine 6-phosphate <=> D-Glucosamine 6-phosphate. N-Acetyl-D-glucosamine 6-phosphate + H2O <=> D-Glucosamine 6-phosphate + Acetate (R02059, EC 3.5.1.25). Catalysed by N-acetylglucosamine-6-phosphate deacetylase: nagA (DSM104443_02912).
- Globotriaosylceramide <=> Globoside. H2O + Globoside <=> N-Acetyl-D-galactosamine + Globotriaosylceramide (R05963, EC 3.2.1.52). Catalysed by hexosaminidase: DSM104443_02916.
- GM3 <=> GM2. GM2 + H2O <=> GM3 + N-Acetyl-D-galactosamine (R06004, EC 3.2.1.52). Catalysed by hexosaminidase: DSM104443_02916.
- Phosphatidylethanolamine <=> Phosphatidate. Phosphatidylethanolamine + H2O <=> Ethanolamine + Phosphatidate (R02051, EC 3.1.4.4). Catalysed by phospholipase D1/2: clsB.
- Phosphatidylglycerophosphate <=> Phosphatidylglycerol. Phosphatidylglycerophosphate + H2O <=> Phosphatidylglycerol + Orthophosphate (R02029, EC 3.1.3.27). Catalysed by phosphatidylglycerophosphatase A: pgpA (DSM104443_01629).
- CDP-diacylglycerol + Phosphatidylglycerol <=> Cardiolipin. Phosphatidylglycerol + CDP-diacylglycerol <=> Cardiolipin + CMP (R02030, EC 2.7.8.41). Catalysed by cardiolipin synthase (CMP-forming): pgsA (DSM104443_02372).
- Cardiolipin <=> Phosphatidylglycerol. 2 Phosphatidylglycerol <=> Cardiolipin + Glycerol (R07390, EC 2.7.8.-). Catalysed by cardiolipin synthase A/B: clsA (DSM104443_03061), ywiE (DSM104443_04062).
- D-Glucose 6-phosphate <=> D-Glucose. ATP + D-Glucose <=> ADP + D-Glucose 6-phosphate (R00299, EC 2.7.1.2). Catalysed by glucokinase: mak_1.
- D-Glucose 6-phosphate <=> D-Fructose 6-phosphate (R00771, EC 5.3.1.9). Catalysed by glucose-6-phosphate isomerase: pgi.
- D-Ornithine <=> 5-Amino-2-oxopentanoic acid. D-Ornithine + 2-Oxo acid <=> 5-Amino-2-oxopentanoic acid + D-Amino acid (R02459, EC 2.6.1.21). Catalysed by D-alanine transaminase: dat.
- Lactosylceramide sulfate <=> Gangliotriaosylceramide-II3 sulfate. Gangliotriaosylceramide-II3 sulfate + H2O <=> Lactosylceramide sulfate + N-Acetyl-D-galactosamine (R12963, EC 3.2.1.52). Catalysed by hexosaminidase: DSM104443_02916.
- Glutathione <=> Cys-Gly. Glutathione + H2O <=> Cys-Gly + L-Glutamate (R00494, EC 3.4.19.13). Catalysed by gamma-glutamyltranspeptidase / glutathione hydrolase: ywrD (DSM104443_03438), ggt (DSM104443_03456).
- Cys-Gly <=> Glycine + L-Cysteine. Cys-Gly + H2O <=> L-Cysteine + Glycine (R00899, EC 3.4.11.1, 3.4.11.2). Catalysed by leucyl aminopeptidase: pepA_1 (DSM104443_01483), pepA_2 (DSM104443_03331); aminopeptidase N: pepN_1 (DSM104443_00444).
- Glutathione <=> (5-L-Glutamyl)-L-amino acid. Glutathione + L-Amino acid <=> Cys-Gly + (5-L-Glutamyl)-L-amino acid (R01262, EC 2.3.2.2). Catalysed by gamma-glutamyltranspeptidase / glutathione hydrolase: ywrD, ggt.
- Glutathione <=> R-S-Glutathione. RX + Glutathione <=> Halide + R-S-Glutathione (R03522, EC 2.5.1.18). Catalysed by glutathione S-transferase: DSM104443_00743, gstB_1 (DSM104443_00803), yibF (DSM104443_01336), gstB_2 (DSM104443_02922), yfcG_1 (DSM104443_02962), gstB_3 (DSM104443_02971), DSM104443_03113, DSM104443_03252, gst (DSM104443_03501), gstB_5 (DSM104443_04019).
- R-S-Glutathione <=> R-S-Cysteinylglycine. R-S-Glutathione + H2O <=> R-S-Cysteinylglycine + L-Glutamate (R03916, EC 2.3.2.2). Catalysed by gamma-glutamyltranspeptidase / glutathione hydrolase: ywrD, ggt.
- R-S-Cysteinylglycine <=> S-Substituted L-cysteine. R-S-Cysteinylglycine + H2O <=> S-Substituted L-cysteine + Glycine (R04951, EC 3.4.11.1, 3.4.11.2). Catalysed by leucyl aminopeptidase: pepA_1, pepA_2; aminopeptidase N: pepN_1.
- Glutathione <=> 5-Oxoproline + Cys-Gly. Glutathione <=> Cys-Gly + 5-Oxoproline (R11861, EC 4.3.2.7). Catalysed by glutathione-specific gamma-glutamylcyclotransferase: chaC (DSM104443_00989).
- Glutathione disulfide <=> Glutathione. Hydrogen peroxide + 2 Glutathione <=> Glutathione disulfide + 2 H2O (R00274, EC 1.11.1.9). Catalysed by glutathione peroxidase: gpx1 (DSM104443_00344).
- Glutathione disulfide <=> Glutathione. 2 Glutathione + ROOH <=> Glutathione disulfide + H2O + ROH (R12578, EC 1.11.1.27). Catalysed by glutathione-dependent peroxiredoxin: pgdx (DSM104443_01635); glutaredoxin/glutathione-dependent peroxiredoxin: DSM104443_00776.
- L-Fuculose 1-phosphate <=> Glycerone phosphate. L-Fuculose 1-phosphate <=> Glycerone phosphate + (S)-Lactaldehyde (R02262, EC 4.1.2.17). Catalysed by L-fuculose-phosphate aldolase: novR.
- Peptide <=> L-Proline. Peptide + H2O <=> L-Proline + Peptide (R00135, EC 3.4.11.5). Catalysed by proline iminopeptidase: pip (DSM104443_02899).
- (R)-Malate <=> Pyruvate. (R)-Malate + NAD+ <=> Pyruvate + CO2 + NADH + H+ (R00215, EC 1.1.1.83). Catalysed by tartrate dehydrogenase/decarboxylase / D-malate dehydrogenase: ttuC' (DSM104443_02997), dmlA (DSM104443_03444).
- (R,R)-Tartaric acid <=> Oxaloacetate. (R,R)-Tartaric acid <=> Oxaloacetate + H2O (R00339, EC 4.2.1.32). Catalysed by L(+)-tartrate dehydratase beta subunit: ttdB (DSM104443_03891).
- 4-Carboxy-4-hydroxy-2-oxoadipate <=> Oxaloacetate. 4-Carboxy-4-hydroxy-2-oxoadipate <=> Oxaloacetate + Pyruvate (R00350, EC 4.1.3.17). Catalysed by 4-hydroxy-4-methyl-2-oxoglutarate aldolase: DSM104443_00560, ligK, proA_3.
- L-Asparagine <=> L-Aspartate. L-Asparagine + H2O <=> L-Aspartate + Ammonia (R00485, EC 3.5.1.1). Catalysed by L-asparaginase: ansA (DSM104443_01757); L-asparaginase / beta-aspartyl-peptidase: iaaA (DSM104443_03603).
- L-Asparagine <=> L-Aspartate. ATP + L-Aspartate + L-Glutamine + H2O <=> AMP + Diphosphate + L-Asparagine + L-Glutamate (R00578, EC 6.3.5.4). Catalysed by asparagine synthase (glutamine-hydrolysing): asnB (DSM104443_02786).
- ITP <=> IMP. ITP + H2O <=> IMP + Diphosphate (R00720, EC 3.6.1.66). Catalysed by XTP/dITP diphosphohydrolase: rdgB.
- ITP <=> IDP. ATP + IDP <=> ADP + ITP (R00722, EC 2.7.4.6). Catalysed by nucleoside-diphosphate kinase: ndk.
- Ethanol <=> Acetaldehyde. Ethanol + NAD+ <=> Acetaldehyde + NADH + H+ (R00754, EC 1.1.1.1). Catalysed by S-(hydroxymethyl)glutathione dehydrogenase / alcohol dehydrogenase: flhA, frmA.
- ADP-ribose <=> D-Ribose 5-phosphate. ADP-ribose + H2O <=> AMP + D-Ribose 5-phosphate (R01054, EC 3.6.1.13, 3.6.1.-). Catalysed by ADP-ribose diphosphatase: act (DSM104443_03390).
- O-Acetyl-L-homoserine <=> L-Homocysteine. O-Acetyl-L-homoserine + Hydrogen sulfide <=> L-Homocysteine + Acetate (R01287, EC 2.5.1.49). Catalysed by O-acetylhomoserine (thiol)-lyase: metY, DSM104443_03514.
- Acyl-[acyl-carrier protein] <=> trans-2,3-Dehydroacyl-[acyl-carrier protein]. Acyl-[acyl-carrier protein] + NADP+ <=> trans-2,3-Dehydroacyl-[acyl-carrier protein] + NADPH + H+ (R01404, EC 1.3.1.10). Catalysed by enoyl-[acyl-carrier protein] reductase I: fabI.
- 1,4-beta-D-Xylan <=> D-Xylose. D-Xylose + 1,4-beta-D-Xylan <=> 1,4-beta-D-Xylan + H2O (R01433, EC 3.2.1.37). Catalysed by xylan 1,4-beta-xylosidase: DSM104443_02283, xynB (DSM104443_02286).
- D-Xylose <=> D-Xylulose (R01432, EC 5.3.1.5). Catalysed by xylose isomerase: xylA_1, xylA_2.
- Cob(I)alamin <=> Cobamide coenzyme. ATP + Cob(I)alamin <=> Triphosphate + Cobamide coenzyme (R01492, EC 2.5.1.17). Catalysed by cob(I)alamin adenosyltransferase: cobO.
- Deoxycytidine <=> dCMP. dCMP + H2O <=> Deoxycytidine + Orthophosphate (R01664, EC 3.1.3.5). Catalysed by 5'-nucleotidase: yhcR; 5'/3'-nucleotidase: surE.
- Pyridoxal <=> Pyridoxamine. Pyridoxamine + H2O + Oxygen <=> Pyridoxal + Ammonia + Hydrogen peroxide (R01710, EC 1.4.3.5). Catalysed by pyridoxamine 5'-phosphate oxidase: pdxH.
- Pyridoxal <=> Pyridoxine. Pyridoxine + Oxygen <=> Pyridoxal + Hydrogen peroxide (R01711, EC 1.4.3.5). Catalysed by pyridoxamine 5'-phosphate oxidase: pdxH.
- (R)-S-Lactoylglutathione <=> (R)-Lactate. (R)-S-Lactoylglutathione + H2O <=> Glutathione + (R)-Lactate (R01736, EC 3.1.2.6). Catalysed by hydroxyacylglutathione hydrolase: gloB_3 (DSM104443_02731).
- 2-Keto-D-gluconic acid <=> D-Gluconic acid. D-Gluconic acid + NADP+ <=> 2-Keto-D-gluconic acid + NADPH + H+ (R01739, EC 1.1.1.215). Catalysed by glyoxylate/hydroxypyruvate/2-ketogluconate reductase: ghrB.
- O-Acetyl-L-homoserine <=> L-Homoserine. Acetyl-CoA + L-Homoserine <=> CoA + O-Acetyl-L-homoserine (R01776, EC 2.3.1.31). Catalysed by homoserine O-acetyltransferase/O-succinyltransferase: metXA_1, metXA_2, metXS.
- O-Acetyl-L-homoserine <=> L-Homocysteine. O-Acetyl-L-homoserine + Thiosulfate + Thioredoxin + H+ <=> L-Homocysteine + Sulfite + Thioredoxin disulfide + Acetate (R02026). Catalysed by cystathionine gamma-synthase: metB; O-acetylhomoserine (thiol)-lyase: metY, DSM104443_03514.
- Nicotinamide-beta-riboside <=> Nicotinamide D-ribonucleotide. Nicotinamide D-ribonucleotide + H2O <=> Nicotinamide-beta-riboside + Orthophosphate (R02323, EC 3.1.3.5). Catalysed by 5'-nucleotidase: yhcR; 5'/3'-nucleotidase: surE.
- Nicotinamide D-ribonucleotide <=> NAD+. ATP + Nicotinamide D-ribonucleotide <=> Diphosphate + NAD+ (R00137, EC 2.7.7.18). Catalysed by nicotinate-nucleotide adenylyltransferase: nadD.
- Nicotinamide D-ribonucleotide <=> Nicotinate D-ribonucleotide. Nicotinamide D-ribonucleotide + H2O <=> Nicotinate D-ribonucleotide + Ammonia (R02322, EC 3.5.1.42). Catalysed by nicotinamide-nucleotide amidase: pncC_1 (DSM104443_01443).
- 2-Dehydro-3-deoxy-L-rhamnonate <=> 2,4-Diketo-3-deoxy-L-fuconate. 2-Dehydro-3-deoxy-L-rhamnonate + NAD+ <=> 2,4-Diketo-3-deoxy-L-fuconate + NADH + H+ (R11339, EC 1.1.1.401). Catalysed by 2-dehydro-3-deoxy-L-rhamnonate dehydrogenase (NAD+): lra5 (DSM104443_01671).
- 2,4-Diketo-3-deoxy-L-fuconate <=> (S)-Lactate. 2,4-Diketo-3-deoxy-L-fuconate + H2O <=> (S)-Lactate + Pyruvate (R10691, EC 3.7.1.26). Catalysed by 2,4-didehydro-3-deoxy-L-rhamnonate hydrolase: DSM104443_01687.
- Deoxyuridine <=> dUMP. dUMP + H2O <=> Deoxyuridine + Orthophosphate (R02102, EC 3.1.3.5). Catalysed by 5'-nucleotidase: yhcR; 5'/3'-nucleotidase: surE.
- (R)-S-Lactoylglutathione <=> Methylglyoxal. (R)-S-Lactoylglutathione <=> Glutathione + Methylglyoxal (R02530, EC 4.4.1.5). Catalysed by lactoylglutathione lyase: gloA (DSM104443_00397).
- beta-D-Fructose 6-phosphate <=> alpha-D-Glucose 6-phosphate. alpha-D-Glucose 6-phosphate <=> beta-D-Fructose 6-phosphate (R02740, EC 5.3.1.9). Catalysed by glucose-6-phosphate isomerase: pgi.
- 3-Oxoacyl-[acyl-carrier protein] <=> (3R)-3-Hydroxyacyl-[acyl-carrier protein]. (3R)-3-Hydroxyacyl-[acyl-carrier protein] + NADP+ <=> 3-Oxoacyl-[acyl-carrier protein] + NADPH + H+ (R02767, EC 1.1.1.100). Catalysed by 3-oxoacyl-[acyl-carrier protein] reductase: DSM104443_01095, fabG_1, fabG_2.
- (3R)-3-Hydroxyacyl-[acyl-carrier protein] <=> trans-2,3-Dehydroacyl-[acyl-carrier protein]. (3R)-3-Hydroxyacyl-[acyl-carrier protein] <=> trans-2,3-Dehydroacyl-[acyl-carrier protein] + H2O (R10208, EC 4.2.1.59). Catalysed by 3-hydroxyacyl-[acyl-carrier-protein] dehydratase: fabZ.
- UDP-N-acetylmuramoyl-L-alanine <=> UDP-N-acetylmuramoyl-L-alanyl-D-glutamate. ATP + UDP-N-acetylmuramoyl-L-alanine + D-Glutamate <=> ADP + Orthophosphate + UDP-N-acetylmuramoyl-L-alanyl-D-glutamate (R02783, EC 6.3.2.9). Catalysed by UDP-N-acetylmuramoylalanine--D-glutamate ligase: murD (DSM104443_00676).
- UDP-N-acetylmuramoyl-L-alanyl-gamma-D-glutamyl-L-lysine <=> UDPMurNAc(oyl-L-Ala-D-gamma-Glu-L-Lys-D-Ala-D-Ala). ATP + UDP-N-acetylmuramoyl-L-alanyl-gamma-D-glutamyl-L-lysine + D-Alanyl-D-alanine <=> ADP + Orthophosphate + UDPMurNAc(oyl-L-Ala-D-gamma-Glu-L-Lys-D-Ala-D-Ala) (R04573, EC 6.3.2.10). Catalysed by UDP-N-acetylmuramoyl-tripeptide--D-alanyl-D-alanine ligase: murF.
- UDPMurNAc(oyl-L-Ala-D-gamma-Glu-L-Lys-D-Ala-D-Ala) <=> MurAc(oyl-L-Ala-D-gamma-Glu-L-Lys-D-Ala-D-Ala)-diphospho-undecaprenol. UDPMurNAc(oyl-L-Ala-D-gamma-Glu-L-Lys-D-Ala-D-Ala) + di-trans,poly-cis-Undecaprenyl phosphate <=> UMP + MurAc(oyl-L-Ala-D-gamma-Glu-L-Lys-D-Ala-D-Ala)-diphospho-undecaprenol (R05629, EC 2.7.8.13). Catalysed by phospho-N-acetylmuramoyl-pentapeptide-transferase: mraY.
- MurAc(oyl-L-Ala-D-gamma-Glu-L-Lys-D-Ala-D-Ala)-diphospho-undecaprenol <=> Undecaprenyl-diphospho-N-acetylmuramoyl-(N-acetylglucosamine)-L-alanyl-gamma-D-glutamyl-L-lysyl-D-alanyl-D-alanine. MurAc(oyl-L-Ala-D-gamma-Glu-L-Lys-D-Ala-D-Ala)-diphospho-undecaprenol + UDP-N-acetyl-alpha-D-glucosamine <=> Undecaprenyl-diphospho-N-acetylmuramoyl-(N-acetylglucosamine)-L-alanyl-gamma-D-glutamyl-L-lysyl-D-alanyl-D-alanine + UDP (R05662, EC 2.4.1.227). Catalysed by UDP-N-acetylglucosamine--N-acetylmuramyl-(pentapeptide) pyrophosphoryl-undecaprenol N-acetylglucosamine transferase: murG.
- XTP <=> Xanthosine 5'-phosphate. XTP + H2O <=> Xanthosine 5'-phosphate + Diphosphate (R02720, EC 3.6.1.66). Catalysed by XTP/dITP diphosphohydrolase: rdgB.
- Pantetheine <=> Pantetheine 4'-phosphate. ATP + Pantetheine <=> ADP + Pantetheine 4'-phosphate (R02971, EC 2.7.1.33). Catalysed by type III pantothenate kinase: coaX.
- UDP-N-acetylmuramoyl-L-alanine <=> UDP-N-acetylmuramate. ATP + UDP-N-acetylmuramate + L-Alanine <=> ADP + Orthophosphate + UDP-N-acetylmuramoyl-L-alanine (R03193, EC 6.3.2.8). Catalysed by UDP-N-acetylmuramate--alanine ligase: murC (DSM104443_00679).
- O-Acetyl-L-homoserine <=> L-Cystathionine. O-Acetyl-L-homoserine + L-Cysteine <=> L-Cystathionine + Acetate (R03217, EC 2.5.1.48). Catalysed by cystathionine gamma-synthase: metB.
- 2-Carboxy-2,5-dihydro-5-oxofuran-2-acetate <=> 3-Carboxy-cis,cis-muconate (R03307, EC 5.5.1.2). Catalysed by 3-carboxy-cis,cis-muconate cycloisomerase: pcaB (DSM104443_02517).
- 3-Carboxy-cis,cis-muconate <=> 3,4-Dihydroxybenzoate. 3,4-Dihydroxybenzoate + Oxygen <=> 3-Carboxy-cis,cis-muconate (R01631, EC 1.13.11.3). Catalysed by protocatechuate 3,4-dioxygenase, alpha subunit: pcaG (DSM104443_02514); protocatechuate 3,4-dioxygenase, beta subunit: pcaH (DSM104443_02515), DSM104443_02550.
- 2-Carboxy-2,5-dihydro-5-oxofuran-2-acetate <=> 2-Oxo-2,3-dihydrofuran-5-acetate. 2-Carboxy-2,5-dihydro-5-oxofuran-2-acetate <=> 2-Oxo-2,3-dihydrofuran-5-acetate + CO2 (R03470, EC 4.1.1.44). Catalysed by 4-carboxymuconolactone decarboxylase: DSM104443_02269, DSM104443_02518, DSM104443_04284.
- 3'-AMP <=> Adenosine. 3'-AMP + H2O <=> Adenosine + Orthophosphate (R01562, EC 3.1.3.6). Catalysed by 5'/3'-nucleotidase: surE.
- 3'-UMP <=> Uridine. 3'-UMP + H2O <=> Uridine + Orthophosphate (R01877, EC 3.1.3.6). Catalysed by 5'/3'-nucleotidase: surE.
- Cyanate <=> Carbamate. Cyanate + H+ + HCO3- <=> CO2 + Carbamate (R03546, EC 4.2.1.104). Catalysed by cyanate lyase: cynS (DSM104443_00703).
- Carbamate <=> Carbamoyl phosphate. ATP + Carbamate <=> ADP + Carbamoyl phosphate (R01395, EC 6.3.5.5). Catalysed by carbamoyl-phosphate synthase large subunit: carB; carbamoyl-phosphate synthase small subunit: carA.
- Hydrogen selenide <=> Selenophosphoric acid. ATP + Hydrogen selenide + H2O <=> AMP + Selenophosphoric acid + Orthophosphate (R03595, EC 2.7.9.3). Catalysed by selenide, water dikinase: selD (DSM104443_01495).
- Selenophosphoric acid <=> L-Selenocysteinyl-tRNA(Sec). L-Seryl-tRNA(Sec) + Selenophosphoric acid <=> L-Selenocysteinyl-tRNA(Sec) + Orthophosphate (R08219, EC 2.9.1.1). Catalysed by L-seryl-tRNA(Ser) seleniumtransferase: selA (DSM104443_00322).
- Glutaminyl-tRNA <=> L-Glutamine. ATP + L-Glutamine + tRNA(Gln) <=> AMP + Diphosphate + Glutaminyl-tRNA (R03652, EC 6.1.1.18). Catalysed by glutaminyl-tRNA synthetase: glnS (DSM104443_00606).
- Phylloquinone <=> Phylloquinol. Phylloquinone + NADH + H+ <=> Phylloquinol + NAD+ (R03816, EC 1.6.5.2). Catalysed by NAD(P)H dehydrogenase (quinone): DSM104443_03244.
- Glutaminyl-tRNA <=> L-Glutamyl-tRNA(Gln). Glutaminyl-tRNA + L-Glutamate + Orthophosphate + ADP <=> L-Glutamyl-tRNA(Gln) + L-Glutamine + ATP + H2O (R03905, EC 6.3.5.7). Catalysed by aspartyl-tRNA(Asn)/glutamyl-tRNA(Gln) amidotransferase subunit A: gatA_2 (DSM104443_04149); aspartyl-tRNA(Asn)/glutamyl-tRNA(Gln) amidotransferase subunit B: gatB (DSM104443_04148); aspartyl-tRNA(Asn)/glutamyl-tRNA(Gln) amidotransferase subunit C: gatC (DSM104443_04150).
- 3'-CMP <=> Cytidine. 3'-CMP + H2O <=> Cytidine + Orthophosphate (R02370, EC 3.1.3.6). Catalysed by 5'/3'-nucleotidase: surE.
- 2-Hydroxyglutarate <=> 2-Hydroxyglutaryl-CoA. Acetyl-CoA + 2-Hydroxyglutarate <=> Acetate + 2-Hydroxyglutaryl-CoA (R04000, EC 2.8.3.12). Catalysed by glutaconate CoA-transferase, subunit A: catI (DSM104443_02520); glutaconate CoA-transferase, subunit B: catJ (DSM104443_02521).
- 3-Hydroxyisovaleryl-CoA <=> 3-Methylcrotonyl-CoA. 3-Hydroxyisovaleryl-CoA <=> 3-Methylcrotonyl-CoA + H2O (R04137, EC 4.2.1.17). Catalysed by 3-hydroxyacyl-CoA dehydrogenase / enoyl-CoA hydratase / 3-hydroxybutyryl-CoA epimerase: fadJ.
- 2-Aminoethylphosphonate <=> Phosphonoacetaldehyde. 2-Aminoethylphosphonate + Pyruvate <=> Phosphonoacetaldehyde + L-Alanine (R04152, EC 2.6.1.37). Catalysed by 2-aminoethylphosphonate-pyruvate transaminase: phnW (DSM104443_01252).
- Globoside <=> alpha-D-Galactosyl-(1->4)-beta-D-galactosyl-(1->4)-beta-D-glucosyl-(1<->1)-ceramide. alpha-D-Galactosyl-(1->4)-beta-D-galactosyl-(1->4)-beta-D-glucosyl-(1<->1)-ceramide + N-Acetyl-D-galactosamine <=> Globoside + H2O (R04184, EC 3.2.1.52). Catalysed by hexosaminidase: DSM104443_02916.
- (2S,3S)-3-Hydroxy-2-methylbutanoyl-CoA <=> 2-Methylacetoacetyl-CoA. (2S,3S)-3-Hydroxy-2-methylbutanoyl-CoA + NAD+ <=> 2-Methylacetoacetyl-CoA + NADH + H+ (R04203, EC 1.1.1.35). Catalysed by 3-hydroxyacyl-CoA dehydrogenase / enoyl-CoA hydratase / 3-hydroxybutyryl-CoA epimerase: fadJ.
- (2S,3S)-3-Hydroxy-2-methylbutanoyl-CoA <=> 2-Methylbut-2-enoyl-CoA. (2S,3S)-3-Hydroxy-2-methylbutanoyl-CoA <=> 2-Methylbut-2-enoyl-CoA + H2O (R04204, EC 4.2.1.17). Catalysed by 3-hydroxyacyl-CoA dehydrogenase / enoyl-CoA hydratase / 3-hydroxybutyryl-CoA epimerase: fadJ.
- 2-Methylbut-2-enoyl-CoA <=> (S)-2-Methylbutanoyl-CoA. (S)-2-Methylbutanoyl-CoA + Acceptor <=> 2-Methylbut-2-enoyl-CoA + Reduced acceptor (R03172, EC 1.3.8.7). Catalysed by acyl-CoA dehydrogenase: acrC, mmgC_3.
- 2-Pyrone-4,6-dicarboxylate <=> (1E)-4-Oxobut-1-ene-1,2,4-tricarboxylate. 2-Pyrone-4,6-dicarboxylate + H2O <=> (1E)-4-Oxobut-1-ene-1,2,4-tricarboxylate (R04277, EC 3.1.1.57). Catalysed by 2-pyrone-4,6-dicarboxylate lactonase: pmdD_2 (DSM104443_02499).
- (1E)-4-Oxobut-1-ene-1,2,4-tricarboxylate <=> (1E,3E)-4-Hydroxybuta-1,3-diene-1,2,4-tricarboxylate (R07839, EC 5.3.2.8). Catalysed by 4-oxalomesaconate tautomerase: ligU (DSM104443_02502).
- O-1-Alk-1-enyl-2-acyl-sn-glycero-3-phosphoethanolamine <=> 2-Acyl-1-(1-alkenyl)-sn-glycero-3-phosphate. O-1-Alk-1-enyl-2-acyl-sn-glycero-3-phosphoethanolamine + H2O <=> 2-Acyl-1-(1-alkenyl)-sn-glycero-3-phosphate + Ethanolamine (R07385, EC 3.1.4.4). Catalysed by phospholipase D1/2: clsB.
- 4-Carboxy-4-hydroxy-2-oxoadipate <=> (1E)-4-Oxobut-1-ene-1,2,4-tricarboxylate. 4-Carboxy-4-hydroxy-2-oxoadipate <=> (1E)-4-Oxobut-1-ene-1,2,4-tricarboxylate + H2O (R04478, EC 4.2.1.83). Catalysed by 4-oxalmesaconate hydratase: ligJ_1 (DSM104443_01939), ligJ_2 (DSM104443_02501).
- N-Acetyl-D-galactosaminyl-(N-acetylneuraminyl)-D-galactosyl-D-glucosylceramide <=> GM3. N-Acetyl-D-galactosaminyl-(N-acetylneuraminyl)-D-galactosyl-D-glucosylceramide + H2O <=> GM3 + N-Acetyl-D-galactosamine (R04586, EC 3.2.1.52). Catalysed by hexosaminidase: DSM104443_02916.
- L-Selenocysteine <=> L-Selenocystathionine. O-Phosphorylhomoserine + L-Selenocysteine <=> L-Selenocystathionine + Orthophosphate (R04944, EC 2.5.1.48). Catalysed by cystathionine gamma-synthase: metB.
- L-Selenocystathionine <=> Selenohomocysteine. L-Selenocystathionine + H2O <=> Selenohomocysteine + Ammonia + Pyruvate (R04941, EC 4.4.1.13). Catalysed by cysteine-S-conjugate beta-lyase: metC.
- Selenohomocysteine <=> L-Selenomethionine. Selenohomocysteine + 5-Methyltetrahydropteroyltri-L-glutamate <=> L-Selenomethionine + Tetrahydropteroyltri-L-glutamate (R09365, EC 2.1.1.13, 2.1.1.14). Catalysed by 5-methyltetrahydrofolate--homocysteine methyltransferase: metH; 5-methyltetrahydropteroyltriglutamate--homocysteine methyltransferase: metE_2, xecA1.
- L-Selenomethionine <=> Selenomethionyl-tRNA(Met). ATP + L-Selenomethionine + tRNA(Met) <=> AMP + Diphosphate + Selenomethionyl-tRNA(Met) (R04773, EC 6.1.1.10). Catalysed by methionyl-tRNA synthetase: metG (DSM104443_01403).
- L-Selenocysteine <=> L-Selenocystathionine. O-Succinyl-L-homoserine + L-Selenocysteine <=> L-Selenocystathionine + Succinate (R04946, EC 2.5.1.48). Catalysed by cystathionine gamma-synthase: metB.
- GA2 <=> Lactosylceramide. GA2 + H2O <=> Lactosylceramide + N-Acetyl-D-galactosamine (R03492, EC 3.2.1.52). Catalysed by hexosaminidase: DSM104443_02916.
- Guanosine 3'-phosphate <=> Guanosine. Guanosine 3'-phosphate + H2O <=> Guanosine + Orthophosphate (R02148, EC 3.1.3.6). Catalysed by 5'/3'-nucleotidase: surE.
- trans-3-Chloroallyl aldehyde <=> trans-3-Chloro-2-propene-1-ol. trans-3-Chloro-2-propene-1-ol + NAD+ <=> trans-3-Chloroallyl aldehyde + NADH + H+ (R05233, EC 1.1.1.1). Catalysed by S-(hydroxymethyl)glutathione dehydrogenase / alcohol dehydrogenase: flhA, frmA.
- cis-3-Chloroallyl aldehyde <=> cis-3-Chloro-2-propene-1-ol. cis-3-Chloro-2-propene-1-ol + NAD+ <=> cis-3-Chloroallyl aldehyde + NADH + H+ (R05234, EC 1.1.1.1). Catalysed by S-(hydroxymethyl)glutathione dehydrogenase / alcohol dehydrogenase: flhA, frmA.
- Chloroacetic acid <=> Glycolate. Chloroacetic acid + H2O <=> Glycolate + Hydrochloric acid (R05287, EC 3.8.1.2, 3.8.1.3). Catalysed by 2-haloacid dehalogenase: DSM104443_03440; haloacetate dehalogenase: DSM104443_03445.
- cis-2-Chloro-4-carboxymethylenebut-2-en-1,4-olide <=> 2-Chloromaleylacetate. cis-2-Chloro-4-carboxymethylenebut-2-en-1,4-olide + H2O <=> 2-Chloromaleylacetate (R05511, EC 3.1.1.45). Catalysed by carboxymethylenebutenolidase: DSM104443_01955.
- 1-Carboxybiuret <=> Urea-1,3-dicarboxylate. 1-Carboxybiuret + H2O <=> Urea-1,3-dicarboxylate + Ammonia (R12333, EC 3.5.1.131). Catalysed by 1-carboxybiuret hydrolase: atzE (DSM104443_03830).
- L-Allothreonine <=> Glycine. L-Allothreonine <=> Glycine + Acetaldehyde (R06171, EC 4.1.2.48). Catalysed by threonine aldolase: ltaE.
- (R,R)-Tartaric acid <=> 2-Hydroxy-3-oxosuccinate. (R,R)-Tartaric acid + NAD+ <=> 2-Hydroxy-3-oxosuccinate + NADH + H+ (R06180, EC 1.1.1.93). Catalysed by tartrate dehydrogenase/decarboxylase / D-malate dehydrogenase: ttuC', dmlA.
- 4-Fluoromuconolactone <=> 2-Maleylacetate. 4-Fluoromuconolactone + H2O <=> 2-Maleylacetate + Hydrofluoric acid (R08121, EC 3.1.1.45). Catalysed by carboxymethylenebutenolidase: DSM104443_01955.
- Linamarin <=> Acetone cyanohydrin. Linamarin + H2O <=> Acetone cyanohydrin + beta-D-Glucose (R10040, EC 3.2.1.21). Catalysed by beta-glucosidase: DSM104443_02262, DSM104443_02263.
- 2-Dehydro-3-deoxy-L-fuconate <=> 2,4-Diketo-3-deoxy-L-fuconate. 2-Dehydro-3-deoxy-L-fuconate + NAD+ <=> 2,4-Diketo-3-deoxy-L-fuconate + NADH + H+ (R10690, EC 1.1.1.434). Catalysed by 2-dehydro-3-deoxy-L-fuconate 4-dehydrogenase: DSM104443_01688.
- (S)-2-Aminobutanoate <=> 2-Oxobutanoate. (S)-2-Aminobutanoate + 2-Oxoglutarate <=> 2-Oxobutanoate + L-Glutamate (R10991, EC 2.6.1.42). Catalysed by branched-chain amino acid aminotransferase: ilvE.
- (S)-2-Aminobutanoate <=> gamma-L-Glutamyl-L-2-aminobutyrate. ATP + L-Glutamate + (S)-2-Aminobutanoate <=> ADP + Orthophosphate + gamma-L-Glutamyl-L-2-aminobutyrate (R10993, EC 6.3.2.2). Catalysed by glutamate---cysteine ligase: DSM104443_04204.
- gamma-L-Glutamyl-L-2-aminobutyrate <=> Ophthalmate. ATP + gamma-L-Glutamyl-L-2-aminobutyrate + Glycine <=> ADP + Orthophosphate + Ophthalmate (R10994, EC 6.3.2.3). Catalysed by glutathione synthase: gshB.
- H. pylori KDO2-lipid IVA <=> Stearoyl-KDO2-lipid IVA. Octadecanoyl-[acyl-carrier protein] + H. pylori KDO2-lipid IVA <=> Stearoyl-KDO2-lipid IVA + Acyl-carrier protein (R12193, EC 2.3.1.-). Catalysed by Kdo2-lipid IVA lauroyltransferase/acyltransferase: lpxP, lpxL.
- Acyl-[acyl-carrier protein] <=> Acyl phosphate. Acyl-[acyl-carrier protein] + Orthophosphate <=> Acyl phosphate + Acyl-carrier protein (R12240, EC 2.3.1.274). Catalysed by phosphate acyltransferase: plsX (DSM104443_02199).
- Daidzin <=> Daidzein. Daidzin + H2O <=> Daidzein + beta-D-Glucose (R13051, EC 3.2.1.21). Catalysed by beta-glucosidase: DSM104443_02262, DSM104443_02263.
- Acyl-[acyl-carrier protein] + Malonyl-[acyl-carrier protein] <=> 3-Oxoacyl-[acyl-carrier protein] + CO2 + Acyl-carrier protein (R02768, EC 2.3.1.179, 2.3.1.41). Catalysed by 3-oxoacyl-[acyl-carrier-protein] synthase I: DSM104443_02853; 3-oxoacyl-[acyl-carrier-protein] synthase II: fabF.

Other genes on the map:
- DSM104443_01216: hypothetical protein [K00404; EC 7.1.1.9]
- DSM104443_01215: hypothetical protein [K00405]
- petA (DSM104443_03670): Ubiquinol-cytochrome c reductase iron-sulfur subunit [K00411; EC 7.1.1.8]
- fbcH (DSM104443_02336): Cytochrome b/c1 [K00412]
- petB (DSM104443_03669): Cytochrome b [K00412]
- petC (DSM104443_03668): Ammonia monooxygenase gamma subunit [K00413]
- DSM104443_00848: hypothetical protein [K00507; EC 1.14.19.1]
- atpB (DSM104443_04301): ATP synthase subunit a [K02108]
- atpF (DSM104443_04299): ATP synthase subunit b [K02109]
- atpH_2 (DSM104443_04300): ATP synthase subunit c [K02110]
- atpA (DSM104443_04297): ATP synthase subunit alpha [K02111; EC 7.1.2.2, 7.2.2.1]
- atpD1 (DSM104443_04295): ATP synthase subunit beta 1 [K02112; EC 7.1.2.2, 7.2.2.1]
- atpH_1 (DSM104443_04298): ATP synthase subunit delta [K02113]
- atpC (DSM104443_04294): ATP synthase epsilon chain [K02114]
- atpG (DSM104443_04296): ATP synthase gamma chain [K02115]
- ctaG (DSM104443_00355): Cytochrome c oxidase assembly protein CtaG [K02258]
- ctaD (DSM104443_00353): Cytochrome c oxidase subunit 1 [K02274; EC 7.1.1.9]
- DSM104443_00352: hypothetical protein [K02275; EC 7.1.1.9]
- ctaE (DSM104443_00357): Cytochrome c oxidase subunit 3 [K02276; EC 7.1.1.9]
- rfaC (DSM104443_00058): Lipopolysaccharide heptosyltransferase 1 [K02841; EC 2.4.99.23]
- rfaF_1 (DSM104443_02866): ADP-heptose--LPS heptosyltransferase 2 [K02843; EC 2.4.99.24]
- rfaG (DSM104443_03779): Lipopolysaccharide core biosynthesis protein RfaG [K02844; EC 2.4.1.-]
- rfaQ (DSM104443_03778): Lipopolysaccharide core heptosyltransferase RfaQ [K02849; EC 2.4.99.25]
- ftsI (DSM104443_00672): Peptidoglycan D,D-transpeptidase FtsI [K03587; EC 3.4.16.4]
- mtgA (DSM104443_04177): Biosynthetic peptidoglycan transglycosylase [K03814; EC 2.4.99.28]
- ndh (DSM104443_01275): NADH dehydrogenase [K03885; EC 1.6.5.9]
- mrcA (DSM104443_00030): Penicillin-binding protein 1A [K05366; EC 2.4.99.28, 3.4.16.4]
- mrdA (DSM104443_04154): Peptidoglycan D,D-transpeptidase MrdA [K05515; EC 3.4.16.4]
- dacC_2 (DSM104443_04157): D-alanyl-D-alanine carboxypeptidase DacC [K07258; EC 3.4.16.4]
- dacC_1 (DSM104443_01530): D-alanyl-D-alanine carboxypeptidase DacC [K07259; EC 3.4.16.4, 3.4.21.-]
- dacB (DSM104443_04066): D-alanyl-D-alanine carboxypeptidase DacB [K07259; EC 3.4.16.4, 3.4.21.-]
- DSM104443_00200: Cytochrome c-551 [K08738]
- DSM104443_00509: hypothetical protein [K13687; EC 2.4.2.-]
- DSM104443_03359: hypothetical protein [K19200]

The pathway described above: Metabolic pathways - Usitatibacter rugosus
KEGG pathway uru01100

Modules complete in this genome:
- Valine/isoleucine biosynthesis, pyruvate => valine / 2-oxobutanoate => isoleucine (M00019)
- Serine biosynthesis, glycerate-3P => serine (M00020)
- Shikimate pathway, phosphoenolpyruvate + erythrose-4P => chorismate (M00022)
- Tryptophan biosynthesis, chorismate => tryptophan (M00023)
- Tetrahydrofolate biosynthesis, GTP => THF (M00126)
- Fumarate reductase, prokaryotes (M00150)
- Histidine biosynthesis, PRPP => histidine (M00026)
- Ornithine biosynthesis, glutamate => ornithine (M00028)
- De novo purine biosynthesis, PRPP + glutamine => IMP (M00048)
- Adenine ribonucleotide biosynthesis, IMP => ADP,ATP (M00049)
- Guanine ribonucleotide biosynthesis, IMP => GDP,GTP (M00050)
- Pyrimidine ribonucleotide biosynthesis, UMP => UDP/UTP,CDP/CTP (M00052)
- Polyamine biosynthesis, arginine => ornithine => putrescine (M00134)
- Deoxyribonucleotide biosynthesis, ADP/GDP/CDP/UDP => dATP/dGTP/dCTP/dUTP (M00053)
- beta-Oxidation, acyl-CoA synthesis (M00086)
- CMP-KDO biosynthesis, ribulose-5P => CMP-KDO (M00063)
- ADP-LDmanHep biosynthesis, sedoheptulose-7P => ADP-LDmanHep (M00064)
- C1-unit interconversion, prokaryotes (M00140)
- Histidine degradation, histidine => N-formiminoglutamate => glutamate (M00045)
- NADH:quinone oxidoreductase, prokaryotes (M00144)
- Succinate dehydrogenase, prokaryotes (M00149)
- Citrate cycle, first carbon oxidation, oxaloacetate => 2-oxoglutarate (M00010)
- Citrate cycle, second carbon oxidation, 2-oxoglutarate => oxaloacetate (M00011)
- Glycolysis, core module involving three-carbon compounds (M00002)
- PRPP biosynthesis, ribose-5P => PRPP (M00005)
- Glycolysis (Embden-Meyerhof pathway), glucose => pyruvate (M00001)
- NAD biosynthesis, aspartate => quinolinate => NAD (M00115)
- Glutathione biosynthesis, glutamate => glutathione (M00118)
- Pentose phosphate pathway, non-oxidative phase, fructose-6P => ribose-5P (M00007)
- Citrate cycle (TCA cycle, Krebs cycle) (M00009)
- Proline biosynthesis, glutamate => proline (M00015)
- Lysine biosynthesis, succinyl-DAP pathway, aspartate => lysine (M00016)
- Methionine biosynthesis, aspartate => homoserine => methionine (M00017)
- Threonine biosynthesis, aspartate => homoserine => threonine (M00018)
- Coenzyme A biosynthesis, pantothenate => CoA (M00120)
- Heme biosynthesis, plants and bacteria, glutamate => heme (M00121)
- Biotin biosynthesis, pimeloyl-ACP/CoA => biotin (M00123)
- Cytochrome bc1 complex respiratory unit (M00151)
- Cytochrome c oxidase, prokaryotes (M00155)
- UDP-Glc biosynthesis, Glc => UDP-Glc (M00549)
- Galactonate degradation, De Ley-Doudoroff pathway, galactonate => glycerate-3P (M00552)
- Glycine cleavage system (M00621)
- Assimilatory nitrate reduction, nitrate => ammonia (M00531)
- Sulfur oxidation, SOX system, thiosulfate => sulfate (M00595)
- Trehalose biosynthesis, D-glucose-1P => trehalose (M00565)
- Isoleucine biosynthesis, threonine => 2-oxobutanoate => isoleucine (M00570)
- Pimeloyl-ACP biosynthesis, BioC-BioH pathway, malonyl-ACP => pimeloyl-ACP (M00572)
- F-type ATPase, prokaryotes and chloroplasts (M00157)
- Leucine biosynthesis, 2-oxoisovalerate => 2-oxoisocaproate (M00432)
- Fatty acid biosynthesis, initiation (M00082)
- Fatty acid biosynthesis, elongation (M00083)
- CAM (Crassulacean acid metabolism), dark (M00168)
- Pyruvate oxidation, pyruvate => acetyl-CoA (M00307)
- beta-Oxidation (M00087)
- Phosphatidylethanolamine (PE) biosynthesis, PA => PS => PE (M00093)
- Arginine biosynthesis, ornithine => arginine (M00844)
- dTDP-L-Rha biosynthesis, Glc-1P => dTDP-L-Rha (M00793)
- Glycogen biosynthesis, glucose-1P => glycogen/starch (M00854)
- Lipoic acid biosynthesis, plants and bacteria, octanoyl-ACP => dihydrolipoyl-E2/H (M00881)
- Molybdenum cofactor biosynthesis, GTP => molybdenum cofactor (M00880)
- Pyrimidine deoxyribonucleotide biosynthesis, UDP => dTTP (M00938)
- Proline degradation, proline => glutamate (M00970)
- UDP-GlcNAc biosynthesis, prokaryotes, Fru-6P => UDP-GlcNAc (M00909)
- Adenine ribonucleotide degradation, AMP => Urate (M00958)
- UDP-MurNAc biosynthesis, Fru-6P => UDP-MurNAc (M00995)
- GDP-L-Fuc biosynthesis, GDP-Man => GDP-L-Fuc (M01016)
- PreQ1 biosynthesis, GTP => 7-Aminomethyl-7-deazaguanine (M00988)
- UDP-GlcA/GalA biosynthesis, UDP-Glc => UDP-GlcA => UDP-GalA (M00999)
- Ornithine-ammonia cycle (M00978)
- GDP-D-Rha4N biosynthesis, Fru-6P => GDP-D-Rha4N (M01006)
- UDP-MurNAc biosynthesis, anhMurNAc => UDP-MurNAc (M00996)
- Sulfide oxidation, sulfide => sulfur (M00985)
- Methylcitrate cycle (M00982)
- GDP-Man biosynthesis, Fru-6P => GDP-Man (M01000)
